One subsystem of Gut microbiome atlas model msp_0136, a genome-scale metabolic model of Prevotella sp. P4-51 & PA-67 & P5-64 & P5-108 & CAG:474 (metagenomic species pangenome msp_0136): 21 reactions.
The model file names no subsystems; reactions are grouped by the subsystem or pathway that their identifiers have in BiGG, VMH, KEGG or MetaCyc, so a group may be only a fragment of its pathway.

reaction | equation | compartment | EC | gene rule | PMID
Acetate:CoA ligase (AMP-forming) | ATP + CoA + Acetate + H+ => PPi + AMP + Acetyl-CoA | cytosol | 6.2.1.1 | - | -
acetyl-CoA:enzyme N6-(dihydrolipoyl)lysine S-acetyltransferase | Acetyl-CoA + Dihydrolipoamide <=> CoA + S-Acetyldihydrolipoamide | cytosol | 2.3.1.12 | - | -
ATP:oxaloacetate carboxy-lyase (transphosphorylating) | ATP + Oxaloacetate + H+ => ADP + CO2 + Phosphoenolpyruvate | cytosol | 4.1.1.49 | - | -
ATP:pyruvate O2-phosphotransferase | ADP + Phosphoenolpyruvate => ATP + Pyruvate | cytosol | 2.7.1.40 | - | -
pyruvate:thiamin diphosphate acetaldehydetransferase | Pyruvate + TPP + H+ => CO2 + 2-Hydroxyethyl-ThPP | cytosol | 1.2.4.1, 2.2.1.6, 4.1.1.1 | - | -
pyruvate:ferredoxin 2-oxidoreductase (CoA-acetylating) | CoA + Pyruvate + 2 Oxidizedferredoxin => CO2 + Acetyl-CoA + 2 H+ + 2 Reducedferredoxin | cytosol | 1.2.7.1 | - | -
2-Phospho-D-glycerate hydro-lyase | 2-Phospho-D-glycerate <=> H2O + Phosphoenolpyruvate | cytosol | 4.2.1.11 | - | -
alpha-D-Glucose 1-phosphate 1,6-phosphomutase | Glucose-1-phosphate <=> D-glucose-6-phosphate | cytosol | 5.4.2.2, 5.4.2.5 | - | -
alpha-D-Glucose 6-phosphate ketol-isomerase | D-glucose-6-phosphate <=> beta-D-Glucose 6-phosphate | cytosol | 5.1.3.15, 5.3.1.9 | - | -
beta-D-Glucose 6-phosphate ketol-isomerase | beta-D-Glucose 6-phosphate <=> D-fructose-6-phosphate | cytosol | 5.3.1.9 | - | -
D-Glyceraldehyde-3-phosphate ketol-isomerase | Glyceraldehyde3-phosphate <=> Glycerone-phosphate | cytosol | 5.3.1.1 | - | -
D-Glyceraldehyde-3-phosphate:NAD+ oxidoreductase(phosphorylating) | NAD + Phosphate + Glyceraldehyde3-phosphate <=> NADH + 1,3-Bisphospho-D-glycerate | cytosol | 1.2.1.12, 1.2.1.13, 1.2.1.59 | - | -
ATP:3-phospho-D-glycerate 1-phosphotransferase | ADP + 1,3-Bisphospho-D-glycerate => ATP + H+ + 3-Phosphoglycerate | cytosol | 2.7.2.3 | - | -
2-Phospho-D-glycerate 2,3-phosphomutase | 2-Phospho-D-glycerate <=> 3-Phosphoglycerate | cytosol | 5.4.2.1, 5.4.2.4 | - | -
alpha-D-Glucose 1-epimerase | D-Glucose <=> beta-D-Glucose | cytosol | 5.1.3.3 | - | -
ATP:D-glucose 6-phosphotransferase | ATP + beta-D-Glucose => ADP + beta-D-Glucose 6-phosphate | cytosol | 2.7.1.1, 2.7.1.2 | - | -
Protein-N(pai)-phosphohistidine:sugar N(pai)-phosphotransferase | D-Glucose + H+ + Protein N-pros-phosphohistidine => D-glucose-6-phosphate + Protein histidine | cytosol | 2.7.1.69 | - | -
Protein-N(pai)-phosphohistidine:sugar N(pai)-phosphotransferase | H+ + Salicin + Protein N-pros-phosphohistidine => Salicin-6P + Protein histidine | cytosol | 2.7.1.69 | - | -
Salicin 6-phosphate glucohydrolase | H2O + Salicin-6P => beta-D-Glucose 6-phosphate + Saligenin | cytosol | 3.2.1.86 | - | -
Protein-N(pai)-phosphohistidine:sugar N(pai)-phosphotransferase | H+ + Ursin + Protein N-pros-phosphohistidine => Arbutin-6P + Protein histidine | cytosol | 2.7.1.69 | - | -
Arbutin 6-phosphate glucohydrolase | H2O + Arbutin-6P => Quinol + beta-D-Glucose 6-phosphate | cytosol | 3.2.1.86 | - | -

Subsystem: Glycolysis / Gluconeogenesis